Pathway: Pinene, camphor and geraniol degradation - Burkholderia sp. KJ006
KEGG pathway buk00907
Organism: Burkholderia sp. KJ006 (Prokaryotes > Bacteria > Betaproteobacteria > Burkholderia)
Genes are placed on KEGG's reference pathway by orthology. The organism may not use every step.
Class: Metabolism > Metabolism of terpenoids and polyketides

Reactions
* 3-Hydroxy-3-(4-methylpent-3-en-1-yl)glutaryl-CoA => 7-Methyl-3-oxo-6-octenoyl-CoA. 3-Hydroxy-3-(4-methylpent-3-en-1-yl)glutaryl-CoA <=> 7-Methyl-3-oxo-6-octenoyl-CoA + Acetate (R08090, EC 4.1.3.4). Catalysed by hydroxymethylglutaryl-CoA lyase: MYA_2715.
* 7-Methyl-3-oxo-6-octenoyl-CoA => 5-Methylhex-4-enoyl-CoA. 7-Methyl-3-oxo-6-octenoyl-CoA + CoA <=> 5-Methylhex-4-enoyl-CoA + Acetyl-CoA (R08091, EC 2.3.1.16). Catalysed by acetyl-CoA acyltransferase: MYA_2476.
* (2E)-5-Methylhexa-2,4-dienoyl-CoA => 3-Hydroxy-5-methylhex-4-enoyl-CoA. (2E)-5-Methylhexa-2,4-dienoyl-CoA + H2O <=> 3-Hydroxy-5-methylhex-4-enoyl-CoA (R08093, EC 4.2.1.17). Catalysed by enoyl-CoA hydratase: MYA_0457.
* 5-Methyl-3-oxo-4-hexenoyl-CoA => 3-Methylcrotonyl-CoA. 5-Methyl-3-oxo-4-hexenoyl-CoA + CoA <=> 3-Methylcrotonyl-CoA + Acetyl-CoA (R08095, EC 2.3.1.16). Catalysed by acetyl-CoA acyltransferase: MYA_2476.
* cis-2-Methyl-5-isopropylhexa-2,5-dienoyl-CoA => 3-Hydroxy-2,6-dimethyl-5-methylene-heptanoyl-CoA. cis-2-Methyl-5-isopropylhexa-2,5-dienoyl-CoA + H2O <=> 3-Hydroxy-2,6-dimethyl-5-methylene-heptanoyl-CoA (R06411, EC 4.2.1.17). Catalysed by enoyl-CoA hydratase: MYA_0457.
* trans-2-Methyl-5-isopropylhexa-2,5-dienoyl-CoA => 3-Hydroxy-2,6-dimethyl-5-methylene-heptanoyl-CoA. trans-2-Methyl-5-isopropylhexa-2,5-dienoyl-CoA + H2O <=> 3-Hydroxy-2,6-dimethyl-5-methylene-heptanoyl-CoA (R06412, EC 4.2.1.17). Catalysed by enoyl-CoA hydratase: MYA_0457.
